Cardiolipin Biosynthesis CL(8:0/17:0/18:0/24:0) (SMP0224018)

Organism: Homo sapiens
Category: Metabolite Pathway / Metabolic

Description:
Cardiolipin (CL) is an important component of the inner mitochondrial membrane where it constitutes about 20% of the total lipid composition. It is essential for the optimal function of numerous enzymes that are involved in mitochondrial energy metabolism (Wikipedia). Cardiolipin biosynthesis occurs mainly in the mitochondria, but there also exists an alternative synthesis route for CDP-diacylglycerol that takes place in the endoplasmic reticulum. This second route may supplement this pathway. All membrane-localized enzymes are coloured dark green in the image. First, dihydroxyacetone phosphate (or glycerone phosphate) from glycolysis is used by the cytosolic enzyme glycerol-3-phosphate dehydrogenase [NAD(+)] to synthesize sn-glycerol 3-phosphate. Second, the mitochondrial outer membrane enzyme glycerol-3-phosphate acyltransferase esterifies an acyl-group to the sn-1 position of sn-glycerol 3-phosphate to form 1-acyl-sn-glycerol 3-phosphate (lysophosphatidic acid or LPA). Third, the enzyme 1-acyl-sn-glycerol-3-phosphate acyltransferase converts LPA into phosphatidic acid (PA or 1,2-diacyl-sn-glycerol 3-phosphate) by esterifying an acyl-group to the sn-2 position of the glycerol backbone. PA is then transferred to the inner mitochondrial membrane to continue cardiolipin synthesis. Fourth, magnesium-dependent phosphatidate cytidylyltransferase catalyzes the conversion of PA into CDP-diacylglycerol. Fifth, CDP-diacylglycerol--glycerol-3-phosphate 3-phosphatidyltransferase synthesizes phosphatidylglycerophosphate (PGP). Sixth, phosphatidylglycerophosphatase and protein-tyrosine phosphatase dephosphorylates PGP to form phosphatidylglycerol (PG). Last, cardiolipin synthase catalyzes the synthesis of cardiolipin by transferring a phosphatidyl group from a second CDP-diacylglycerol to PG. It requires a divalent metal cation cofactor.

Proteins:
Glycerol-3-phosphate dehydrogenase [NAD(+)], cytoplasmic (GPD1, P21695); 1-Acyl-sn-glycerol-3-phosphate acyltransferase epsilon (AGPAT5, Q9NUQ2); Phosphatidate cytidylyltransferase 2 (CDS2, O95674); CDP-diacylglycerol--glycerol-3-phosphate 3-phosphatidyltransferase, mitochondrial (PGS1, Q32NB8); Phosphatidylglycerophosphatase and protein-tyrosine phosphatase 1 (PTPMT1, Q8WUK0); Cardiolipin synthase (CRLS1, Q9UJA2); Glycerol-3-phosphate acyltransferase

Genes in the diagram:
GPAM

Metabolites:
CDP-DG(18:0/24:0); Coenzyme A; Cytidine monophosphate; Cytidine triphosphate; Dihydroxyacetone phosphate; Glycerol 3-phosphate; Heptadecanoyl-CoA; Hydrogen Ion; LysoPA(8:0/0:0); NAD; NADH; Octanoyl-CoA; PA(8:0/17:0); PG(16:0/16:0); Phosphate; Pyrophosphate; Water

Reactions among these elements:
1. Dihydroxyacetone phosphate + NADH => Glycerol 3-phosphate + NAD; catalyst: Glycerol-3-phosphate dehydrogenase [NAD(+)], cytoplasmic (GPD1)
2. Octanoyl-CoA + Glycerol 3-phosphate => Coenzyme A + LysoPA(8:0/0:0); catalyst: Glycerol-3-phosphate acyltransferase (GPAM)
3. LysoPA(8:0/0:0) + Heptadecanoyl-CoA => Coenzyme A + PA(8:0/17:0); catalyst: 1-Acyl-sn-glycerol-3-phosphate acyltransferase epsilon

References:
PMID 16678169, PMID 21173190, PMID 22409430, PMID 16460752, PMID 24549054, PMID 7772607, PMID 14702039, PMID 17974005